One subsystem of Path2Models BMID000000140409, a genome-scale metabolic model of Shewanella oneidensis (strain MR-1): 2 reactions and 3 genes.
The model assigns no subsystems; reactions are grouped by the KEGG pathway of their KEGG reaction, so a group may be only a fragment of its pathway. Arrows are two-way because the pipeline did not curate directions.

reaction | equation | compartment | EC | gene rule | PMID
Penicillin hydrolase | H2O + penicillin ⇌ penicilloic acid | intracellular | 3.5.2.6 | SO_0837 or SO_2388 | -
R04872 | isopenicillin N(1-) + 2 H2O ⇌ N-[(5S)-5-ammonio-5-carboxylatopentanoyl]-L-cysteinyl-D-valinate + dioxygen | intracellular | 1.21.3.1 | SO_2589 | -

Genes: SO_0837, SO_2388, SO_2589

Subsystem: Penicillin and cephalosporin biosynthesis